Citric acid cycle in Dorea formicigenerans 4 6 53AFAA
Subsystem of AGORA2 Dorea formicigenerans 4 6 53AFAA, a genome-scale metabolic model of Dorea formicigenerans 4 6 53AFAA, version 2.01. It holds 14 reactions and 13 genes.

1. aconitase (half-reaction A, Citrate hydro-lyase) (ACONTa), EC 4.2.1.3
   Citrate <-> cis-Aconitate + H2O  (cytosol)

2. aconitase (half-reaction B, Isocitrate hydro-lyase) (ACONTb), EC 4.2.1.3
   cis-Aconitate + H2O <-> Isocitrate  (cytosol)

3. isocitrate dehydrogenase NAD irreversible (ICDHxi)
   Isocitrate + NAD+ -> 2-Oxoglutarate + CO2 + NADH  (cytosol)

4. isocitrate dehydrogenase (NADP) (ICDHyr), EC 1.1.1.42
   Isocitrate + NADP+ <-> 2-Oxoglutarate + CO2 + NADPH  (cytosol)

5. Oxaloacetate synthase, reversible (OAASr), EC 2.3.3.1, 2.3.3.3, 4.1.3.7
   Citrate + CoA + H+ <-> Acetyl-CoA + H2O + Oxaloacetate  (cytosol)
   Genes: (HMPREF9457_RS05785 or HMPREF9457_RS12810) or (WP_005336221.1 or HMPREF9457_RS00240)

6. Malate Dehydrogenase (MDH), EC 1.1.1.299, 1.1.1.37
   L-malate + NAD+ <-> H+ + NADH + Oxaloacetate  (cytosol)
   Genes: WP_005337100.1 or WP_005337100.1

7. ITP oxaloacetate carboxy lyase adding ITP phosphoenolpyruvate forming, irreversible (OAACLi)
   ITP(3-) + Oxaloacetate -> CO2 + IDP(3-) + Phosphoenolpyruvate  (cytosol)
   Genes: HMPREF9457_RS13080 or WP_005340831.1

8. phosphoenolpyruvate carboxykinase (PPCKr), EC 4.1.1.49
   ATP + Oxaloacetate <-> ADP + CO2 + Phosphoenolpyruvate  (cytosol)
   Genes: HMPREF9457_RS09650

9. fumarate reductase (FRD2), EC 1.3.99.1
   Fumarate + Menaquinol 8 -> Menaquinone 8 + Succinate  (cytosol)
   Genes: unknown genes and HMPREF9457_RS00965

10. succinate dehydrogenase (SUCD1), EC 1.3.5.2
   FAD + Succinate <-> FADH2 + Fumarate  (cytosol)
   Genes: HMPREF9457_RS00965

11. fumarate reductase (FRD3), EC 1.3.99.1
   2-Demethylmenaquinol 8 + Fumarate -> 2-Demethylmenaquinone 8 + Succinate  (cytosol)
   Genes: unknown genes and HMPREF9457_RS00965 and unknown genes

12. succinate dehydrogenase (irreversible) (SUCDi), EC 1.3.5.2
   Ubiquinone-8 + Succinate -> Fumarate + Ubiquinol-8  (cytosol)
   Genes: HMPREF9457_RS00965 and unknown genes

13. fumarate reductase (FRD7), EC 1.3.99.1
   Fumarate + Ubiquinol-8 -> Ubiquinone-8 + Succinate  (cytosol)

14. Fumarase (FUM), EC 4.2.1.2
   Fumarate + H2O <-> L-malate  (cytosol)
   Genes: (HMPREF9457_RS16305 or HMPREF9457_RS16300) or (NQ560_RS00040 or WP_005342068.1)